One subsystem of Bacteria_sp_5 (MetabioinfomicsLab/Sanguineti_2025_code), a genome-scale metabolic model of an organism or community that the file does not name: 14 reactions and 6 genes.

- NAD + L-Malate <=> H+ + NADH + Oxaloacetate in the cytosol. (S)-malate:NAD+ oxidoreductase (EC 1.1.1.37), encoded by mca_mca_bin_89263_contig_106570_1203_2141 or mca_mca_bin_89263_contig_47226_963_1.
- 2-Phospho-D-glycerate <=> H2O + Phosphoenolpyruvate in the cytosol. 2-phospho-D-glycerate hydro-lyase (phosphoenolpyruvate-forming) (EC 4.2.1.11), encoded by mca_mca_bin_89263_contig_77575_2934_3548.
- L-Malate <=> H2O + Fumarate in the cytosol. (S)-malate hydro-lyase (fumarate-forming) (EC 4.2.1.2), encoded by mca_mca_bin_89263_contig_146829_1779_394.
- Citrate <=> Isocitrate in the cytosol. citrate hydroxymutase (EC 4.2.1.3, 4.2.1.4), no gene assigned.
- Isocitrate <=> H2O + cis-Aconitate in the cytosol. isocitrate hydro-lyase (cis-aconitate-forming) (EC 4.2.1.3, 4.2.1.4), no gene assigned.
- Citrate <=> H2O + cis-Aconitate in the cytosol. citrate hydro-lyase (cis-aconitate-forming) (EC 4.2.1.3, 4.2.1.4), no gene assigned.
- D-threo-Isocitric acid <=> H2O + cis-Aconitate in the cytosol. isocitrate hydro-lyase (cis-aconitate-forming) (EC 4.2.1.3, 4.2.1.4), no gene assigned.
- D-erythro-Isocitric acid <=> H2O + cis-Aconitate in the cytosol. isocitrate hydro-lyase (cis-aconitate-forming) (EC 4.2.1.3, 4.2.1.4), no gene assigned.
- NAD + Glycerate <=> H+ + NADH + Hydroxypyruvate in the cytosol. D-Glycerate:NAD+ 2-oxidoreductase (EC 1.1.1.29), encoded by mca_mca_bin_89263_contig_165578_1422_514.
- NADP + Glycerate <=> H+ + NADPH + Hydroxypyruvate in the cytosol. D-Glycerate:NADP+ 2-oxidoreductase (EC 1.1.1.81), encoded by mca_mca_bin_89263_contig_165578_1422_514.
- ATP + H2CO3 + Dimethylacryloyl-CoA => Phosphate + H+ + ADP + 3-Methylglutaconyl-CoA in the cytosol. 3-Methylcrotonoyl-CoA:carbon-dioxide ligase (ADP-forming) (EC 6.4.1.4), encoded by mca_mca_bin_89263_contig_75488_1570_740.
- 3-Phospho-D-erythronate <=> H2O + Phosphoenol-4-deoxy-3-tetrulosonate in the cytosol. 3-Phospho-D-erythronate hydro-lyase (EC 4.2.1.11), encoded by mca_mca_bin_89263_contig_77575_2934_3548.
- Citrate <=> D-threo-Isocitric acid in the cytosol. citrate hydroxymutase (EC 4.2.1.3, 4.2.1.4), no gene assigned.
- Citrate <=> D-erythro-Isocitric acid in the cytosol. citrate hydroxymutase (EC 4.2.1.3, 4.2.1.4), no gene assigned.

Genes: mca_mca_bin_89263_contig_106570_1203_2141, mca_mca_bin_89263_contig_47226_963_1, mca_mca_bin_89263_contig_77575_2934_3548, mca_mca_bin_89263_contig_146829_1779_394, mca_mca_bin_89263_contig_165578_1422_514, mca_mca_bin_89263_contig_75488_1570_740

Subsystem: seed.pwy120